One subsystem of 1261063.4 (emmamglass/Gardnerella_Pangenome), a genome-scale metabolic model of Gardnerella pickettii JCP8017B: 34 reactions and 51 genes.
The model file names no subsystems; reactions are grouped by the subsystem or pathway that their identifiers have in BiGG, VMH, KEGG or MetaCyc, so a group may be only a fragment of its pathway.
Gene identifiers with a prefix, such as gvg:HMPREF0421_20757, appear to be sequence matches in KEGG and can belong to other species.

- H2O + 2 ATP + L-Glutamine + H2CO3 => 2 ADP + Phosphate + L-Glutamate + 2 H+ + Carbamoylphosphate in the cytosol. CARBPSYN-RXN (EC 6.3.5.5), encoded by gvg:HMPREF0421_20757 or gvg:HMPREF0421_20758 or haxi:HAALTHF_04080n.
- L-Aspartate + Carbamoylphosphate => Phosphate + H+ + N-Carbamoyl-L-aspartate in the cytosol. ASPCARBTRANS-RXN (EC 2.1.3.2), encoded by gvg:HMPREF0421_20748.
- N-Carbamoyl-L-aspartate + H+ <=> H2O + S-Dihydroorotate in the cytosol. Dihydroorotase (EC 3.5.2.3), encoded by gvg:HMPREF0421_20749.
- S-Dihydroorotate + NAD <=> Orotate + NADH + H+ in the cytosol. (S)-Dihydroorotate:Nad+ Oxidoreductase (EC 1.3.1.14, 1.3.3.2), encoded by gvg:HMPREF0421_20752 or tsu:Tresu_2513.
- PPi + H+ + Orotidylic acid <=> PRPP + Orotate in the cytosol. OPRT (EC 2.4.2.10), encoded by gva:HMPREF0424_0921 or bla:BLA_0674.
- Uracil + PRPP => PPi + H+ + UMP in the cytosol. UMP diphosphorylase (EC 2.4.2.9), encoded by gvg:HMPREF0421_20089.
- ATP + H+ + UMP <=> UDP + ADP in the cytosol. Ump Kinase (EC 2.7.4.14, 2.7.4.22, 2.7.4.4), encoded by gvg:HMPREF0421_20809 or oek:FFI11_013145.
- H2O + UMP => Uridine + Phosphate in the cytosol. Rxnqt-4150 (EC 3.1.3.5), encoded by bih:BIP78_1623.
- Phosphate + Uridine <=> Uracil + Ribose 1-phosphate in the cytosol. Uridine:Phosphate Alpha-D-Ribosyltransferase (EC 2.4.2.2, 2.4.2.3), encoded by psyt:DSAG12_03462.
- Phosphate + Deoxyuridine <=> deoxyribose-1-phosphate + Uracil in the cytosol. deoxyuridine:orthophosphate 2-deoxy-D-ribosyltransferase (EC 2.4.2.1, 2.4.2.23, 2.4.2.3), encoded by psyt:DSAG12_03462.
- Chinone + S-Dihydroorotate <=> Quinol + Orotate in the cytosol. (S)-dihydroorotate:quinone oxidoreductase (EC 1.3.5.2), encoded by gvh:HMPREF9231_1161.
- PPi => UTP in the cytosol. UTP:RNA uridylyltransferase (EC 2.7.7.48, 2.7.7.52, 2.7.7.6), encoded by gvh:HMPREF9231_0803 or gvg:HMPREF0421_21208 or gvg:HMPREF0421_21209 or gvg:HMPREF0421_21258.
- H2O + CTP + H+ <=> NH3 + UTP in the cytosol. CTP aminohydrolase (EC 3.5.4.13), encoded by gvh:HMPREF9231_0072.
- H2O + ATP + L-Glutamine + UTP => ADP + Phosphate + L-Glutamate + CTP + 2 H+ in the cytosol. CTP synthase (EC 6.3.4.2), encoded by gvg:HMPREF0421_21084.
- ATP + NH3 + UTP => ADP + Phosphate + CTP + 2 H+ in the cytosol. Utp:Ammonia Ligase (Adp-Forming) (EC 6.3.4.2), encoded by gvg:HMPREF0421_21084.
- PPi => CTP in the cytosol. Ctp:Rna Cytidylyltransferase (Dna-Directed) (EC 2.7.7.48, 2.7.7.6), encoded by gvh:HMPREF9231_0803 or gvg:HMPREF0421_21208 or gvg:HMPREF0421_21209 or gvg:HMPREF0421_21258.
- PPi => dCTP in the cytosol. Deoxycytidine Triphosphate:Dna Deoxynucleotidyltransferase (Dna-Directed) (EC 2.7.7.7), encoded by hho:HydHO_0530 or gvg:HMPREF0421_20044 or gvg:HMPREF0421_20519 or stek:AXG53_12625 or brm:Bmur_2247 or gvh:HMPREF9231_0991 or gvg:HMPREF0421_20270 or gvg:HMPREF0421_21184 or sti:Sthe_0940 or gvh:HMPREF9231_0002 or gvh:HMPREF9231_0826 or hcv:FTV88_1571 or sphd:HY78_02190.
- H2O + H+ + dCTP <=> NH3 + dUTP in the cytosol. Dctp Deaminase (EC 3.5.4.13), encoded by gvh:HMPREF9231_0072.
- dUTP + H2O => dUMP + PPi + 2 H+ in the cytosol. Dutp Pyrophosphatase (EC 3.6.1.19, 3.6.1.23), encoded by gvg:HMPREF0421_20624 or cst:CLOST_0588 or gvh:HMPREF9231_1158.
- H2O + dUMP => Deoxyuridine + Phosphate in the cytosol. 5'-Nucleotidase (Dump) (EC 3.1.3.5), encoded by bih:BIP78_1623.
- 5-10-Methylenetetrahydrofolate + dUMP => dTMP + Dihydrofolate in the cytosol. 5,10-Methylenetetrahydrofolate:dUMP C-methyltransferase (EC 2.1.1.45), encoded by gvg:HMPREF0421_20547.
- dTMP + H2O => Thymidine + Phosphate in the cytosol. 5'-nucleotidase (dTMP) (EC 3.1.3.35, 3.1.3.5), encoded by bih:BIP78_1623.
- PPi => TTP in the cytosol. Deoxythymidine Triphosphate:Dna Deoxynucleotidyltransferase (Dna-Directed) (EC 2.7.7.7), encoded by hho:HydHO_0530 or gvg:HMPREF0421_20044 or gvg:HMPREF0421_20519 or stek:AXG53_12625 or brm:Bmur_2247 or gvh:HMPREF9231_0991 or gvg:HMPREF0421_20270 or gvg:HMPREF0421_21184 or sti:Sthe_0940 or gvh:HMPREF9231_0002 or gvh:HMPREF9231_0826 or hcv:FTV88_1571 or sphd:HY78_02190.
- UppppU + H2O => UTP + H+ + UMP in the cytosol. P1,P4-Bis(5'-Uridyl)-Tetraphosphate Uridylohydrolase (EC 3.6.1.17), encoded by pas:Pars_2202.
- H2O + CMP <=> Cytosine + alpha-D-Ribose 5-phosphate in the cytosol. Cytidine-5'-Monophosphate Phosphoribohydrolase (EC 3.2.2.10), encoded by prag:EKN56_03970.
- dCMP + H2O => Deoxycytidine + Phosphate in the cytosol. 5'-Nucleotidase (Dcmp) (EC 3.1.3.-, 3.1.3.5), encoded by bih:BIP78_1623.
- H2O + CMP => Cytidine + Phosphate in the cytosol. Cytidine-5'-Monophosphate Phosphohydrolase (EC 3.1.3.5, 3.1.3.91), encoded by bih:BIP78_1623.
- ATP + CMP + H+ <=> CDP + ADP in the cytosol. Cytidylate Kinase (EC 2.7.4.14, 2.7.4.25), encoded by oek:FFI11_013145.
- CDP + trdrd <=> H2O + dCDP + trdox in the cytosol. 2'-Deoxycytidine diphosphate:oxidized-thioredoxin 2'-oxidoreductase (EC 1.17.4.1), encoded by mev:Metev_0772 or jpo:G7058_09485 or gvh:HMPREF9231_0189 or gvg:HMPREF0421_21333.
- ATP + H+ + dCMP <=> dCDP + ADP in the cytosol. Cytidylate Kinase (EC 2.7.4.14, 2.7.4.25), encoded by oek:FFI11_013145.
- trdox + NADPH + H+ <=> trdrd + NADP in the cytosol. Thioredoxin Reductase (Nadph) (EC 1.6.4.5, 1.8.1.9), encoded by tsm:ASU32_13775 or cmr:Cycma_1744 or gvg:HMPREF0421_20118 or psyh:D0S48_18060.
- UDP + trdrd <=> dUDP + H2O + trdox in the cytosol. 2'-Deoxyuridine 5'-diphosphate:oxidized-thioredoxin (EC 1.17.4.1), encoded by mev:Metev_0772 or jpo:G7058_09485 or gvh:HMPREF9231_0189 or gvg:HMPREF0421_21333.
- Orotidylic acid + H+ => CO2 + UMP in the cytosol. ODCase (EC 4.1.1.23), encoded by gvh:HMPREF9231_0805 or gvg:HMPREF0421_20750.
- Pseudouridine + ATP <=> Pseudouridine 5'-phosphate + ADP + H+ in the cytosol. ATP:pseudouridine 5'-phosphotransferase (EC 2.7.1.83), encoded by gvg:HMPREF0421_21148.

Subsystem: Pyrimidine metabolism